Achromobacter xylosoxidans GCA_036527295.1 (cristalzucsd/Achromobacter_xylosoxidans): Purine and Pyrimidine Biosynthesis
Organism: Achromobacter xylosoxidans
27 reactions and 21 genes.
The model file names no subsystems; reactions are grouped by the subsystem or pathway that their identifiers have in BiGG, VMH, KEGG or MetaCyc, so a group may be only a fragment of its pathway.

- (S)-Dihydroorotate + H2O <=> H+ + N-Carbamoyl-L-aspartate in the cytoplasm. Dihydroorotase (EC 3.5.2.3), encoded by G_MEE9937962__46__1.
- H+ + Orotidine 5'-phosphate => UMP + CO2 in the cytoplasm. Orotidine-5'-phosphate decarboxylase (EC 4.1.1.23), encoded by G_MEE9942011__46__1.
- Orotidine 5'-phosphate + Diphosphate <=> 5-Phospho-alpha-D-ribose 1-diphosphate + Orotate in the cytoplasm. Orotate phosphoribosyltransferase (EC 2.4.2.10), encoded by G_MEE9942495__46__1.
- L-Glutamine + H2O + 5-Phospho-alpha-D-ribose 1-diphosphate => Diphosphate + L-Glutamate + 5-Phospho-beta-D-ribosylamine in the cytoplasm. Glutamine phosphoribosyldiphosphate amidotransferase (EC 2.4.2.14), encoded by G_MEE9939470__46__1 or G_MEE9939470__46__1.
- ATP + Glycine + 5-Phospho-beta-D-ribosylamine <=> H+ + ADP + Phosphate + N1-(5-Phospho-D-ribosyl)glycinamide in the cytoplasm. Phosphoribosylglycinamide synthase (EC 6.3.4.13), encoded by G_MEE9938919__46__1.
- 10-Formyltetrahydrofolate + N1-(5-Phospho-D-ribosyl)glycinamide <=> H+ + 5,6,7,8-Tetrahydrofolate + N2-Formyl-N1-(5-phospho-D-ribosyl)glycinamide in the cytoplasm. Phosphoribosylglycinamide formyltransferase (EC 2.1.2.2), encoded by G_MEE9940650__46__1.
- ATP + L-Glutamine + H2O + N2-Formyl-N1-(5-phospho-D-ribosyl)glycinamide => 2-(Formamido)-N1-(5-phospho-D-ribosyl)acetamidine + H+ + ADP + Phosphate + L-Glutamate in the cytoplasm. Phosphoribosylformylglycinamidine synthase (EC 6.3.5.3), no gene assigned.
- 2-(Formamido)-N1-(5-phospho-D-ribosyl)acetamidine + ATP => 2 H+ + ADP + 5-amino-1-(5-phospho-D-ribosyl)imidazole + Phosphate in the cytoplasm. Phosphoribosylaminoimidazole synthase (EC 6.3.3.1), encoded by G_MEE9938067__46__1.
- 5-amino-1-(5-phospho-D-ribosyl)imidazole + ATP + Bicarbonate => H+ + ADP + Phosphate + 5-phosphoribosyl-5-carboxyaminoimidazole in the cytoplasm. Phosphoribosylaminoimidazole carboxylase (EC 6.3.4.18), encoded by G_MEE9941582__46__1.
- 5-amino-1-(5-phospho-D-ribosyl)imidazole-4-carboxylate <=> 5-phosphoribosyl-5-carboxyaminoimidazole in the cytoplasm. Phosphoribosylaminoimidazole carboxylase (mutase rxn) (EC 5.4.99.18), encoded by G_MEE9941583__46__1.
- 10-Formyltetrahydrofolate + 5-Amino-1-(5-Phospho-D-ribosyl)imidazole-4-carboxamide <=> 5,6,7,8-Tetrahydrofolate + 5-Formamido-1-(5-phospho-D-ribosyl)imidazole-4-carboxamide in the cytoplasm. Phosphoribosylaminoimidazolecarboxamide formyltransferase (EC 2.1.2.3), encoded by G_MEE9938170__46__1.
- IMP + H2O <=> 5-Formamido-1-(5-phospho-D-ribosyl)imidazole-4-carboxamide in the cytoplasm. IMP cyclohydrolase (EC 2.1.2.3, 3.5.4.10), encoded by G_MEE9938170__46__1.
- ATP + Formate + N1-(5-Phospho-D-ribosyl)glycinamide => H+ + ADP + Phosphate + N2-Formyl-N1-(5-phospho-D-ribosyl)glycinamide in the cytoplasm. GAR transformylase-T (EC 2.1.2.-), encoded by G_MEE9942459__46__1.
- (S)-Dihydroorotate + Ubiquinone-8 => Ubiquinol-8 + Orotate in the cytoplasm. Dihydoorotic acid dehydrogenase (quinone8), encoded by G_MEE9938200__46__1.
- L-Aspartate + Carbamoyl phosphate => H+ + Phosphate + N-Carbamoyl-L-aspartate in the cytoplasm. Aspartate carbamoyltransferase (EC 2.1.3.2), encoded by G_MEE9937744__46__1 or G_MEE9938744__46__1.
- L-Aspartate + 5-amino-1-(5-phospho-D-ribosyl)imidazole-4-carboxylate + ATP => H+ + ADP + Phosphate + (S)-2-[5-Amino-1-(5-phospho-D-ribosyl)imidazole-4-carboxamido]succinate in the cytoplasm. Phosphoribosylaminoimidazolesuccinocarboxamide synthase (EC 6.3.2.6), encoded by G_MEE9941586__46__1.
- (S)-2-[5-Amino-1-(5-phospho-D-ribosyl)imidazole-4-carboxamido]succinate <=> 5-Amino-1-(5-Phospho-D-ribosyl)imidazole-4-carboxamide + Fumarate in the cytoplasm. Adenylosuccinate lyase (EC 4.3.2.2), encoded by G_MEE9938801__46__1.
- N6-(1,2-Dicarboxyethyl)-AMP <=> Fumarate + AMP in the cytoplasm. Adenylsuccinate lyase (EC 4.3.2.2), encoded by G_MEE9938801__46__1.
- (S)-Dihydroorotate + Fumarate => Orotate + Succinate in the cytoplasm. Fumarate dependent DHORD (EC 1.3.98.1), no gene assigned.
- GMP-N-?-(N-?-acetyl lysine methyl ester) 5'-phosphoramidate + H2O => N-?-acetyl lysine methyl ester + GMP in the cytoplasm. Purine Nucleoside Phorphoramidase, encoded by G_MEE9937220__46__1.
- 2 H+ + GMP + NADPH => IMP + Ammonium + NADP+ in the cytoplasm. GMP reductase (EC 1.7.1.7), encoded by G_MEE9940385__46__1.
- IMP + NAD+ + H2O => H+ + Xanthosine 5'-phosphate + NADH in the cytoplasm. IMP dehydrogenase (EC 1.1.1.205), encoded by G_MEE9940385__46__1.
- ATP + L-Glutamine + Xanthosine 5'-phosphate + H2O => 2 H+ + Diphosphate + L-Glutamate + GMP + AMP in the cytoplasm. GMP synthase (EC 6.3.5.2), encoded by G_MEE9940384__46__1.
- Ammonium + ATP + Xanthosine 5'-phosphate => 2 H+ + Diphosphate + GMP + AMP in the cytoplasm. GMP synthase (EC 6.3.5.2), encoded by G_MEE9940384__46__1.
- L-Aspartate + IMP + GTP => 2 H+ + Phosphate + GDP + N6-(1,2-Dicarboxyethyl)-AMP in the cytoplasm. Adenylosuccinate synthase (EC 6.3.4.4), encoded by G_MEE9938986__46__1.
- (S)-Dihydroorotate + Menaquinone 8 => Menaquinol 8 + Orotate in the cytoplasm. Dihydroorotic acid (menaquinone-8), no gene assigned.
- ATP + UTP + L-Glutamine + H2O => 2 H+ + CTP + ADP + Phosphate + L-Glutamate in the cytoplasm. CTP synthase (glutamine) (EC 6.3.4.2), encoded by G_MEE9938518__46__1.

Genes: G_MEE9937962__46__1, G_MEE9942011__46__1, G_MEE9942495__46__1, G_MEE9938170__46__1, G_MEE9940385__46__1, G_MEE9941583__46__1, G_MEE9938801__46__1, G_MEE9938200__46__1, G_MEE9938986__46__1, G_MEE9937744__46__1, G_MEE9938744__46__1, G_MEE9940384__46__1, G_MEE9938919__46__1, G_MEE9941582__46__1, G_MEE9941586__46__1, G_MEE9937220__46__1, G_MEE9940650__46__1, G_MEE9942459__46__1, G_MEE9939470__46__1, G_MEE9938518__46__1, G_MEE9938067__46__1